Butanoate metabolism in an organism or community that the file does not name
Subsystem of P3_D2 (Mvgnu/glyclact), a genome-scale metabolic model of an organism or community that the file does not name. It holds 12 reactions and 12 genes.
The model file names no subsystems; reactions are grouped by the subsystem or pathway that their identifiers have in BiGG, VMH, KEGG or MetaCyc, so a group may be only a fragment of its pathway.

1. 3-HYDROXYBUTYRATE-DEHYDROGENASE-RXN, EC 1.1.1.30
   (R)-3-Hydroxybutanoate + NAD+ <=> Acetoacetate + H+ + NADH  (cytosol)
   Genes: HCFLCFEL_00204 or HCFLCFEL_01227

2. R R  butanediol dehydrogenase, EC 1.1.1.4
   R R 2 3 Butanediol + NAD+ <=> R Acetoin + H+ + NADH  (cytosol)
   Genes: HCFLCFEL_01625 or HCFLCFEL_01635

3. Acetoin dehydrogenase, EC 1.1.1.303
   R Acetoin + NAD+ => Diacetyl + H+ + NADH  (cytosol)
   Genes: HCFLCFEL_01463 or HCFLCFEL_02559

4. ACTD_1
   Diacetyl + NADH + H+ => R Acetoin + NAD+  (cytosol)
   Genes: HCFLCFEL_03479

5. Acetoin dehydrogenase
   R Acetoin + NADP+ => Diacetyl + H+ + NADPH  (cytosol)
   Genes: HCFLCFEL_02559

6. SAOR
   Diacetyl + NADH + H+ => S-acetoin + NAD+  (cytosol)
   Genes: HCFLCFEL_03479

7. ARSR
   R Acetoin <=> S-acetoin  (cytosol)

8. 3-Hydroxybutanoyl-CoA:NADP+ oxidoreductase, EC 1.1.1.157, 1.1.1.35
   Acetoacetyl-CoA + H+ + NADPH <=> (S)-3-Hydroxybutanoyl-CoA + NADP+  (cytosol)
   Genes: HCFLCFEL_03575

9. HCO3 equilibration reaction, EC 4.2.1.1
   CO2 + H2O <=> H+ + Bicarbonate  (cytosol)
   Genes: HCFLCFEL_03730 (can also be spontaneous)

10. HMGL_2
   Hydroxymethylglutaryl CoA => Acetoacetate + Acetyl-CoA  (cytosol)
   Genes: HCFLCFEL_01577 or HCFLCFEL_03536

11. T2ECR
   Crotonoyl-CoA + H+ + NADPH => Butanoyl-CoA + NADP+  (cytosol)
   Genes: HCFLCFEL_01118

12. VACOAI_2
   4 H+ + Vinylacetyl-CoA <=> Crotonyl-CoA  (cytosol)